# Cardiolipin Biosynthesis CL(20:3(11Z,14Z,17Z)/16:0/16:1(9Z)/18:0) (SMP0233303)

Organism: Homo sapiens
Category: Metabolite Pathway / Metabolic

## Reactions among these elements
1. Dihydroxyacetone phosphate + NADH => Glycerol 3-phosphate + NAD; enzyme: Glycerol-3-phosphate dehydrogenase [NAD(+)], cytoplasmic (GPD1)

## Proteins
Glycerol-3-phosphate dehydrogenase [NAD(+)], cytoplasmic (GPD1, P21695); 1-Acyl-sn-glycerol-3-phosphate acyltransferase epsilon (AGPAT5, Q9NUQ2); Phosphatidate cytidylyltransferase 2 (CDS2, O95674); CDP-diacylglycerol--glycerol-3-phosphate 3-phosphatidyltransferase, mitochondrial (PGS1, Q32NB8); Phosphatidylglycerophosphatase and protein-tyrosine phosphatase 1 (PTPMT1, Q8WUK0); Cardiolipin synthase (CRLS1, Q9UJA2)

## Metabolites
CDP-DG(16:1(9Z)/18:0); Cytidine monophosphate; Cytidine triphosphate; Dihydroxyacetone phosphate; Eicosatrienoyl-CoA; Glycerol 3-phosphate; NAD; NADH; PG(16:0/16:0)

## Summary
Cardiolipin (CL) is an important component of the inner mitochondrial membrane where it constitutes about 20% of the total lipid composition. It is essential for the optimal function of numerous enzymes that are involved in mitochondrial energy metabolism (Wikipedia). Cardiolipin biosynthesis occurs mainly in the mitochondria, but there also exists an alternative synthesis route for CDP-diacylglycerol that takes place in the endoplasmic reticulum. This second route may supplement this pathway. All membrane-localized enzymes are coloured dark green in the image. First, dihydroxyacetone phosphate (or glycerone phosphate) from glycolysis is used by the cytosolic enzyme glycerol-3-phosphate dehydrogenase [NAD(+)] to synthesize sn-glycerol 3-phosphate. Second, the mitochondrial outer membrane enzyme glycerol-3-phosphate acyltransferase esterifies an acyl-group to the sn-1 position of sn-glycerol 3-phosphate to form 1-acyl-sn-glycerol 3-phosphate (lysophosphatidic acid or LPA). Third, the enzyme 1-acyl-sn-glycerol-3-phosphate acyltransferase converts LPA into phosphatidic acid (PA or 1,2-diacyl-sn-glycerol 3-phosphate) by esterifying an acyl-group to the sn-2 position of the glycerol backbone. PA is then transferred to the inner mitochondrial membrane to continue cardiolipin synthesis. Fourth, magnesium-dependent phosphatidate cytidylyltransferase catalyzes the conversion of PA into CDP-diacylglycerol. Fifth, CDP-diacylglycerol--glycerol-3-phosphate 3-phosphatidyltransferase synthesizes phosphatidylglycerophosphate (PGP). Sixth, phosphatidylglycerophosphatase and protein-tyrosine phosphatase dephosphorylates PGP to form phosphatidylglycerol (PG). Last, cardiolipin synthase catalyzes the synthesis of cardiolipin by transferring a phosphatidyl group from a second CDP-diacylglycerol to PG. It requires a divalent metal cation cofactor.

## References
PMID 16678169, PMID 21173190, PMID 22409430, PMID 18238778, PMID 16460752, PMID 24549054, PMID 7772607, PMID 14702039, PMID 17974005